Cardiolipin Biosynthesis CL(15:0/i-15:0/i-17:0/i-17:0) (SMP0663558)

Organism: Rattus norvegicus
Category: Metabolite Pathway / Metabolic
Propagated by homology from SMP0223045

Description:
Cardiolipin (CL) is an important component of the inner mitochondrial membrane where it constitutes about 20% of the total lipid composition. It is essential for the optimal function of numerous enzymes that are involved in mitochondrial energy metabolism (Wikipedia). Cardiolipin biosynthesis occurs mainly in the mitochondria, but there also exists an alternative synthesis route for CDP-diacylglycerol that takes place in the endoplasmic reticulum. This second route may supplement this pathway. All membrane-localized enzymes are coloured dark green in the image. First, dihydroxyacetone phosphate (or glycerone phosphate) from glycolysis is used by the cytosolic enzyme glycerol-3-phosphate dehydrogenase [NAD(+)] to synthesize sn-glycerol 3-phosphate. Second, the mitochondrial outer membrane enzyme glycerol-3-phosphate acyltransferase esterifies an acyl-group to the sn-1 position of sn-glycerol 3-phosphate to form 1-acyl-sn-glycerol 3-phosphate (lysophosphatidic acid or LPA). Third, the enzyme 1-acyl-sn-glycerol-3-phosphate acyltransferase converts LPA into phosphatidic acid (PA or 1,2-diacyl-sn-glycerol 3-phosphate) by esterifying an acyl-group to the sn-2 position of the glycerol backbone. PA is then transferred to the inner mitochondrial membrane to continue cardiolipin synthesis. Fourth, magnesium-dependent phosphatidate cytidylyltransferase catalyzes the conversion of PA into CDP-diacylglycerol. Fifth, CDP-diacylglycerol--glycerol-3-phosphate 3-phosphatidyltransferase synthesizes phosphatidylglycerophosphate (PGP). Sixth, phosphatidylglycerophosphatase and protein-tyrosine phosphatase dephosphorylates PGP to form phosphatidylglycerol (PG). Last, cardiolipin synthase catalyzes the synthesis of cardiolipin by transferring a phosphatidyl group from a second CDP-diacylglycerol to PG. It requires a divalent metal cation cofactor.

References:
PMID 15057822, PMID 22673903, PMID 15489334, PMID 15632090